A KEGG organism pathway
Organism: Polaribacter reichenbachii (Prokaryotes > Bacteria > Bacteroidota > Polaribacter)
Derived from the reference map by orthology, which does not show that the pathway is active here.
Only part of this genome's gene assignments is listed here.

Reaction sequence 1
1) ADP => dADP. dADP + Thioredoxin disulfide + H2O <=> Thioredoxin + ADP (R02017, EC 1.17.4.1). Catalysed by ribonucleoside-diphosphate reductase alpha chain: BW723_08245, BW723_09140; ribonucleoside-diphosphate reductase beta chain: BW723_09135.
2) dADP <=> dATP. ATP + dADP <=> ADP + dATP (R01137, EC 2.7.4.6). Catalysed by nucleoside-diphosphate kinase: BW723_12080.
3) New starting compound: GDP => dGDP. dGDP + Thioredoxin disulfide + H2O <=> GDP + Thioredoxin (R02019, EC 1.17.4.1). Catalysed by ribonucleoside-diphosphate reductase alpha chain: BW723_08245, BW723_09140; ribonucleoside-diphosphate reductase beta chain: BW723_09135.
4) dGDP <=> dGTP. ATP + dGDP <=> ADP + dGTP (R01857, EC 2.7.4.6). Catalysed by nucleoside-diphosphate kinase: BW723_12080.
5) New starting compound: CDP => dCDP. dCDP + Thioredoxin disulfide + H2O <=> Thioredoxin + CDP (R02024, EC 1.17.4.1). Catalysed by ribonucleoside-diphosphate reductase alpha chain: BW723_08245, BW723_09140; ribonucleoside-diphosphate reductase beta chain: BW723_09135.
6) dCDP <=> dCTP. ATP + dCDP <=> ADP + dCTP (R02326, EC 2.7.4.6). Catalysed by nucleoside-diphosphate kinase: BW723_12080.
7) New starting compound: UDP <=> dUDP. dUDP + Thioredoxin disulfide + H2O <=> Thioredoxin + UDP (R02018, EC 1.17.4.1). Catalysed by ribonucleoside-diphosphate reductase alpha chain: BW723_08245, BW723_09140; ribonucleoside-diphosphate reductase beta chain: BW723_09135.
8) dUDP <=> dUTP. ATP + dUDP <=> ADP + dUTP (R02331, EC 2.7.4.6). Catalysed by nucleoside-diphosphate kinase: BW723_12080.

Reaction sequence 2
1) IMP => Xanthosine 5'-phosphate. IMP + NAD+ + H2O <=> Xanthosine 5'-phosphate + NADH + H+ (R01130, EC 1.1.1.205). Catalysed by IMP dehydrogenase: BW723_12375.
2) Xanthosine 5'-phosphate => GMP. ATP + Xanthosine 5'-phosphate + Ammonia <=> AMP + Diphosphate + GMP (R01230, EC 6.3.5.2). Catalysed by GMP synthase (glutamine-hydrolysing): BW723_09825. Alternatively: ATP + Xanthosine 5'-phosphate + L-Glutamine + H2O <=> AMP + Diphosphate + GMP + L-Glutamate (R01231, EC 6.3.5.2). Catalysed by GMP synthase (glutamine-hydrolysing): BW723_09825.
3) GMP <=> GDP. ATP + GMP <=> ADP + GDP (R00332, EC 2.7.4.8). Catalysed by guanylate kinase: BW723_06180.
4) GDP <=> GTP. ATP + GDP <=> ADP + GTP (R00330, EC 2.7.4.6). Catalysed by nucleoside-diphosphate kinase: BW723_12080.

Reaction sequence 3
1) UMP <=> UDP. ATP + UMP <=> ADP + UDP (R00158, EC 2.7.4.22). Catalysed by uridylate kinase: BW723_02530.
2) UDP <=> UTP. ATP + UDP <=> ADP + UTP (R00156, EC 2.7.4.6). Catalysed by nucleoside-diphosphate kinase: BW723_12080.
3) UTP => CTP. ATP + UTP + Ammonia <=> ADP + Orthophosphate + CTP (R00571, EC 6.3.4.2). Catalysed by CTP synthase: BW723_10910. Alternatively: ATP + UTP + L-Glutamine + H2O <=> ADP + Orthophosphate + CTP + L-Glutamate (R00573, EC 6.3.4.2). Catalysed by CTP synthase: BW723_10910.
4) CTP <=> CDP. ATP + CDP <=> ADP + CTP (R00570, EC 2.7.4.6). Catalysed by nucleoside-diphosphate kinase: BW723_12080.

Reaction sequence 4
1) IMP => N6-(1,2-Dicarboxyethyl)-AMP. GTP + IMP + L-Aspartate <=> GDP + Orthophosphate + N6-(1,2-Dicarboxyethyl)-AMP (R01135, EC 6.3.4.4). Catalysed by adenylosuccinate synthase: BW723_13020.
2) N6-(1,2-Dicarboxyethyl)-AMP => AMP. N6-(1,2-Dicarboxyethyl)-AMP <=> Fumarate + AMP (R01083, EC 4.3.2.2). Catalysed by adenylosuccinate lyase: BW723_11960.
3) AMP <=> ADP. ATP + AMP <=> 2 ADP (R00127, EC 2.7.4.3). Catalysed by adenylate kinase: BW723_02105.
4) ADP <=> ATP. ATP + NDP <=> ADP + Nucleoside triphosphate (R00331, EC 2.7.4.6). Catalysed by nucleoside-diphosphate kinase: BW723_12080.

Reaction sequence 5 (genes listed for only part of it)
1) UDP <=> dUDP. Reaction R02018 (BW723_08245, BW723_09140, BW723_09135), as in step 7 of reaction sequence 1.
2) dUDP <=> dUTP. Reaction R02331 (BW723_12080), as in step 8 of reaction sequence 1.
3) dUTP => dUMP. dUTP + H2O <=> dUMP + Diphosphate (R02100, EC 3.6.1.23). Catalysed by dUTP diphosphatase: BW723_05125.
4) dUMP => dTMP. dUMP + 5,10-Methylenetetrahydrofolate <=> Dihydrofolate + dTMP (R02101, EC 2.1.1.45). Catalysed by thymidylate synthase: BW723_08665.
5) dTMP => dTDP. Reaction R02094.
6) dTDP <=> dTTP. ATP + dTDP <=> ADP + dTTP (R02093, EC 2.7.4.6). Catalysed by nucleoside-diphosphate kinase: BW723_12080.

Reaction sequence 6 (genes listed for only part of it)
1) GMP => Guanosine. GMP + H2O <=> Guanosine + Orthophosphate (R01227, EC 3.1.3.5). Catalysed by 5'-nucleotidase: BW723_14620; 5'/3'-nucleotidase: BW723_00825.
2) Guanosine <=> Guanine. Guanosine + Orthophosphate <=> Guanine + alpha-D-Ribose 1-phosphate (R02147, EC 2.4.2.1). Catalysed by purine-nucleoside phosphorylase: BW723_08060; purine-nucleoside phosphorylase: BW723_14920.
3) Guanine => Xanthine. Guanine + H2O <=> Xanthine + Ammonia (R01676, EC 3.5.4.3). Catalysed by guanine deaminase: BW723_12465.
4) Xanthine => Urate. Reaction R02103 or R02107.

Further reactions
IMP => Inosine. IMP + H2O <=> Inosine + Orthophosphate (R01126, EC 3.1.3.5). Catalysed by 5'-nucleotidase: BW723_14620; 5'/3'-nucleotidase: BW723_00825.
AMP => Adenosine. AMP + H2O <=> Adenosine + Orthophosphate (R00183, EC 3.1.3.5). Catalysed by 5'-nucleotidase: BW723_14620; 5'/3'-nucleotidase: BW723_00825.
Inosine <=> Hypoxanthine. Inosine + Orthophosphate <=> Hypoxanthine + alpha-D-Ribose 1-phosphate (R01863, EC 2.4.2.1). Catalysed by purine-nucleoside phosphorylase: BW723_08060; purine-nucleoside phosphorylase: BW723_14920.
Adenine => Hypoxanthine. Adenine + H2O <=> Hypoxanthine + Ammonia (R01244, EC 3.5.4.2). Catalysed by adenine deaminase: BW723_02145.
GMP => IMP. IMP + Ammonia + NADP+ <=> GMP + NADPH + H+ (R01134, EC 1.7.1.7). Catalysed by GMP reductase: BW723_13345.
dGTP => Deoxyguanosine. dGTP + H2O <=> Deoxyguanosine + Triphosphate (R01856, EC 3.1.5.1). Catalysed by dGTPase: BW723_09155.
dGMP => Deoxyguanosine. dGMP + H2O <=> Deoxyguanosine + Orthophosphate (R01968, EC 3.1.3.5). Catalysed by 5'-nucleotidase: BW723_14620; 5'/3'-nucleotidase: BW723_00825.
Deoxyguanosine <=> Guanine. Deoxyguanosine + Orthophosphate <=> Guanine + 2-Deoxy-D-ribose 1-phosphate (R01969, EC 2.4.2.1). Catalysed by purine-nucleoside phosphorylase: BW723_08060; purine-nucleoside phosphorylase: BW723_14920.
dGMP <=> dGDP. ATP + dGMP <=> ADP + dGDP (R02090, EC 2.7.4.8). Catalysed by guanylate kinase: BW723_06180.
Uracil => UMP. UMP + Diphosphate <=> Uracil + 5-Phospho-alpha-D-ribose 1-diphosphate (R00966, EC 2.4.2.9). Catalysed by uracil phosphoribosyltransferase: BW723_06160; pyrimidine operon attenuation protein / uracil phosphoribosyltransferase: BW723_11875, BW723_17420.
UMP => Uridine. UMP + H2O <=> Uridine + Orthophosphate (R00963, EC 3.1.3.5). Catalysed by 5'-nucleotidase: BW723_14620; 5'/3'-nucleotidase: BW723_00825.
Uridine => UMP. ATP + Uridine <=> ADP + UMP (R00964, EC 2.7.1.48). Catalysed by uridine kinase: BW723_09910.
Uridine => UMP. GTP + Uridine <=> GDP + UMP (R00968, EC 2.7.1.48). Catalysed by uridine kinase: BW723_09910.
Uridine <=> Uracil. Uridine + Orthophosphate <=> Uracil + alpha-D-Ribose 1-phosphate (R01876, EC 2.4.2.3). Catalysed by uridine phosphorylase: BW723_11580.
CMP => Cytidine. CMP + H2O <=> Cytidine + Orthophosphate (R00511, EC 3.1.3.5). Catalysed by 5'-nucleotidase: BW723_14620; 5'/3'-nucleotidase: BW723_00825.
Cytidine => CMP. ATP + Cytidine <=> ADP + CMP (R00513, EC 2.7.1.48). Catalysed by uridine kinase: BW723_09910.
CMP <=> CDP. ATP + CMP <=> ADP + CDP (R00512, EC 2.7.4.25). Catalysed by CMP/dCMP kinase: BW723_16645.
Cytidine => CMP. GTP + Cytidine <=> GDP + CMP (R00517, EC 2.7.1.48). Catalysed by uridine kinase: BW723_09910.
Cytidine => Uridine. Cytidine + H2O <=> Uridine + Ammonia (R01878, EC 3.5.4.5). Catalysed by cytidine deaminase: BW723_09800.
dCMP => dUMP. dCMP + H2O <=> dUMP + Ammonia (R01663, EC 3.5.4.12). Catalysed by dCMP deaminase: BW723_06050.
dUMP => Deoxyuridine. dUMP + H2O <=> Deoxyuridine + Orthophosphate (R02102, EC 3.1.3.5). Catalysed by 5'-nucleotidase: BW723_14620; 5'/3'-nucleotidase: BW723_00825.
Deoxyuridine => dUMP. ATP + Deoxyuridine <=> ADP + dUMP (R02099, EC 2.7.1.21). Catalysed by thymidine kinase: BW723_07585.
dCMP => Deoxycytidine. dCMP + H2O <=> Deoxycytidine + Orthophosphate (R01664, EC 3.1.3.5). Catalysed by 5'-nucleotidase: BW723_14620; 5'/3'-nucleotidase: BW723_00825.
Deoxycytidine => dCMP. ATP + Deoxycytidine <=> ADP + dCMP (R01666, EC 2.7.1.74). Catalysed by deoxyadenosine/deoxycytidine kinase: BW723_08300.
dCMP <=> dCDP. ATP + dCMP <=> ADP + dCDP (R01665, EC 2.7.4.25). Catalysed by CMP/dCMP kinase: BW723_16645.
Deoxycytidine => Deoxyuridine. Deoxycytidine + H2O <=> Deoxyuridine + Ammonia (R02485, EC 3.5.4.5). Catalysed by cytidine deaminase: BW723_09800.
dTMP => Thymidine. dTMP + H2O <=> Thymidine + Orthophosphate (R01569, EC 3.1.3.5). Catalysed by 5'-nucleotidase: BW723_14620; 5'/3'-nucleotidase: BW723_00825.
Thymidine => dTMP. ATP + Thymidine <=> ADP + dTMP (R01567, EC 2.7.1.21). Catalysed by thymidine kinase: BW723_07585.
Adenosine <=> Adenine. Adenosine + Orthophosphate <=> Adenine + alpha-D-Ribose 1-phosphate (R01561, EC 2.4.2.1). Catalysed by purine-nucleoside phosphorylase: BW723_08060; purine-nucleoside phosphorylase: BW723_14920.
Xanthosine 5'-phosphate => Xanthosine. Xanthosine 5'-phosphate + H2O <=> Xanthosine + Orthophosphate (R02719, EC 3.1.3.5). Catalysed by 5'-nucleotidase: BW723_14620; 5'/3'-nucleotidase: BW723_00825.
Xanthosine <=> Xanthine. Xanthosine + Orthophosphate <=> Xanthine + alpha-D-Ribose 1-phosphate (R02297, EC 2.4.2.1). Catalysed by purine-nucleoside phosphorylase: BW723_08060; purine-nucleoside phosphorylase: BW723_14920.
XTP => Xanthosine 5'-phosphate. XTP + H2O <=> Xanthosine 5'-phosphate + Diphosphate (R02720, EC 3.6.1.66). Catalysed by XTP/dITP diphosphohydrolase: BW723_11460.
dIDP <=> dITP. ATP + dIDP <=> ADP + dITP (R03530, EC 2.7.4.6). Catalysed by nucleoside-diphosphate kinase: BW723_12080.
dITP => 2'-Deoxyinosine 5'-phosphate. dITP + H2O <=> 2'-Deoxyinosine 5'-phosphate + Diphosphate (R03531, EC 3.6.1.66). Catalysed by XTP/dITP diphosphohydrolase: BW723_11460.
2'-Deoxyinosine 5'-phosphate => Deoxyinosine. 2'-Deoxyinosine 5'-phosphate + H2O <=> Deoxyinosine + Orthophosphate (R12958, EC 3.1.3.5). Catalysed by 5'-nucleotidase: BW723_14620; 5'/3'-nucleotidase: BW723_00825.
Deoxyinosine <=> Hypoxanthine. Deoxyinosine + Orthophosphate <=> Hypoxanthine + 2-Deoxy-D-ribose 1-phosphate (R02748, EC 2.4.2.1). Catalysed by purine-nucleoside phosphorylase: BW723_08060; purine-nucleoside phosphorylase: BW723_14920.
IDP <=> ITP. ATP + IDP <=> ADP + ITP (R00722, EC 2.7.4.6). Catalysed by nucleoside-diphosphate kinase: BW723_12080.
dAMP <=> dADP. ATP + dAMP <=> ADP + dADP (R01547, EC 2.7.4.3). Catalysed by adenylate kinase: BW723_02105.
dAMP => Deoxyadenosine. dAMP + H2O <=> Deoxyadenosine + Orthophosphate (R02088, EC 3.1.3.5). Catalysed by 5'-nucleotidase: BW723_14620; 5'/3'-nucleotidase: BW723_00825.
Deoxyadenosine => dAMP. ATP + Deoxyadenosine <=> ADP + dAMP (R02089, EC 2.7.1.76). Catalysed by deoxyadenosine/deoxycytidine kinase: BW723_08300.
Deoxyadenosine <=> Adenine. Deoxyadenosine + Orthophosphate <=> Adenine + 2-Deoxy-D-ribose 1-phosphate (R02557, EC 2.4.2.1). Catalysed by purine-nucleoside phosphorylase: BW723_08060; purine-nucleoside phosphorylase: BW723_14920.

The pathway described above: Nucleotide metabolism - Polaribacter reichenbachii
KEGG pathway prn01232
Class: Pathway map

Modules complete in this genome
Adenine ribonucleotide biosynthesis, IMP => ADP,ATP (M00049)
Guanine ribonucleotide biosynthesis, IMP => GDP,GTP (M00050)
Pyrimidine ribonucleotide biosynthesis, UMP => UDP/UTP,CDP/CTP (M00052)
Deoxyribonucleotide biosynthesis, ADP/GDP/CDP/UDP => dATP/dGTP/dCTP/dUTP (M00053)
